Pathway: Pantothenate and CoA biosynthesis - Wolbachia endosymbiont of Carposina sasakii
KEGG pathway wec00770
Organism: Wolbachia endosymbiont of Carposina sasakii (Prokaryotes > Bacteria > Alphaproteobacteria > Wolbachia)
The steps and any description are KEGG's general ones. This genome's genes are matched to them by orthology.
Class: Metabolism > Metabolism of cofactors and vitamins

Reactions
  Pantetheine 4'-phosphate <=> Dephospho-CoA. ATP + Pantetheine 4'-phosphate <=> Diphosphate + Dephospho-CoA (R03035, EC 2.7.7.3). Catalysed by pantetheine-phosphate adenylyltransferase: coaD (wCauA_05630).
  Dephospho-CoA => CoA. ATP + Dephospho-CoA <=> ADP + CoA (R00130, EC 2.7.1.24). Catalysed by dephospho-CoA kinase: coaE (wCauA_02700).
  CoA + Apo-[acyl-carrier protein] => Acyl-carrier protein + Adenosine 3',5'-bisphosphate. CoA + Apo-[acyl-carrier protein] <=> Adenosine 3',5'-bisphosphate + Acyl-carrier protein (R01625, EC 2.7.8.7). Catalysed by holo-[acyl-carrier protein] synthase: wCauA_06195.
